Mus musculus (alejandrocs98/masters-thesis): Fructose and mannose metabolism
Organism: Mus musculus
23 reactions and 31 genes.

1. Fucokinase, EC 2.7.1.52
   ATP + L-Fucose → ADP + L-Fucose 1-Phosphate + H+  (cytoplasm)
   Genes: Fcsk
   MetaNetX MNXR143107

2. Fucose-1-phosphate guanylyltransferase, EC 2.7.7.30
   L-Fucose 1-Phosphate + GTP + H+ ⇌ Guanosine-5'-Diphosphate-L-Fucose + Diphosphate  (cytoplasm)
   Genes: Fpgt or Tnni3k
   Rhea 13549, 13550; KEGG R01951; MetaNetX MNXR139952

3. Hexokinase (D-mannose:ATP), EC 2.7.1.1, 2.7.1.7
   ATP + D-Mannose → ADP + H+ + D-Mannose 6-Phosphate  (cytoplasm)
   Genes: Hk1 or Gck or Hk2 or Hk3 or Hkdc1
   Rhea 11028, 11029; KEGG R01326; MetaNetX MNXR95795

4. Mannose-6-phosphate isomerase, EC 5.3.1.8
   D-Mannose 6-Phosphate ⇌ D-Fructose 6-Phosphate  (cytoplasm)
   Genes: Mpi
   KEGG R01819; MetaNetX MNXR101382

5. 6 phosphofructo 2 kinase, EC 2.7.1.105
   ATP + D-Fructose 6-Phosphate → ADP + Beta-D-Fructofuranose 2,6-Bisphosphate + H+  (cytoplasm)
   Genes: Pfkfb4 or Pfkfb1 or Pfkfb3 or Pfkfb2
   Rhea 15653, 15654; KEGG R02732; MetaNetX MNXR102508

6. Fructose 2 6 bisphosphate 2 phosphatase, EC 3.1.3.46
   Beta-D-Fructofuranose 2,6-Bisphosphate + H2O → D-Fructose 6-Phosphate + Orthophosphate  (cytoplasm)
   Genes: Fbp1 or Pfkfb4 or Pfkfb1 or Pfkfb3 or Pfkfb2 or Fbp2
   Rhea 17289, 17290; KEGG R02731; MetaNetX MNXR99466

7. UTP:D-fructose-6-phosphate 1-phosphotransferase EC:2.7.1.11
   D-Fructose 6-Phosphate + Uridine-5'-TrIphosphate → D-Fructose 1,6-Bisphosphate + H+ + Uridine Diphosphate  (cytoplasm)
   Genes: Pfkl
   MetaNetX MNXR105312

8. Phosphomannomutase, EC 5.4.2.8
   D-Mannose 1-Phosphate ⇌ D-Mannose 6-Phosphate  (cytoplasm)
   Genes: Pmm1 or Pgm2 or Pmm2
   Rhea 11140, 11141; KEGG R01818; MetaNetX MNXR101729

9. Mannose 1 phosphate guanylyltransferase, EC 2.7.7.13
   GTP + H+ + D-Mannose 1-Phosphate → Guanosine-Diphosphate-Alpha-D-Mannose + Diphosphate  (cytoplasm)
   Genes: Gmppa or Gmppb
   Rhea 15229, 15230; KEGG R00885; MetaNetX MNXR101375

10. GDP-D-mannose dehydratase, EC 4.2.1.47
   Guanosine-Diphosphate-Alpha-D-Mannose → Guanosine-5'-Diphosphate-4-Dehydro-6-Deoxy-Alpha-D-Mannose + H2O  (cytoplasm)
   Genes: Gmds
   Rhea 23820, 23821; KEGG R00888; MetaNetX MNXR100377

11. GDP-L-fucose synthase, EC 1.1.1.271
   Guanosine-5'-Diphosphate-4-Dehydro-6-Deoxy-Alpha-D-Mannose + H+ + NADPH → Guanosine-5'-Diphosphate-L-Fucose + NADP+  (cytoplasm)
   Genes: Gfus
   Rhea 18885, 18886; KEGG R05692; MetaNetX MNXR100108

12. Glycolysis / Glyconeogenesis EC:2.7.1.1
   Iinosine-5'-Triphosphate + D-Mannose → H+ + Inosine-5'-Diphosphate + D-Mannose 6-Phosphate  (cytoplasm)
   Genes: Hk1 or Hk2 or Hk3
   KEGG R01327; MetaNetX MNXR105328

13. Glycolysis / Glyconeogenesis EC:2.7.1.1
   Deoxyadenosine Triphosphate + D-Mannose → Deoxyadenosine Diphosphate + H+ + D-Mannose 6-Phosphate  (cytoplasm)
   Genes: Hk1 or Hk2 or Hk3
   KEGG R01330; MetaNetX MNXR105329

14. Mannose-1-phosphate guanylyltransferase (GDP), EC 2.7.7.22
   GDP + H+ + D-Mannose 1-Phosphate → Guanosine-Diphosphate-Alpha-D-Mannose + Orthophosphate  (cytoplasm)
   Genes: Gmppa or Gmppb
   Rhea 12905, 12906; KEGG R00883; MetaNetX MNXR101376

15. Ketohexokinase, EC 2.7.1.3
   ATP + D-Fructose → ADP + D-Fructose 1-Phosphate + H+  (cytoplasm)
   Genes: Khk
   Rhea 18145, 18146; KEGG R00866; MetaNetX MNXR100936

16. D Fructose 1 phosphate D glyceraldehyde 3 phosphate lyase, EC 4.1.2.13
   D-Fructose 1-Phosphate ⇌ Dihydroxyacetone Phosphate + D-Glyceraldehyde  (cytoplasm)
   Genes: Aldoa or Aldob or Aldoc
   Rhea 30851, 30852; KEGG R02568; MetaNetX MNXR99460

17. Triokinase, EC 2.7.1.28
   ATP + D-Glyceraldehyde → ADP + Glyceraldehyde 3-Phosphate + H+  (cytoplasm)
   Rhea 13941, 13942; KEGG R01059; MetaNetX MNXR104940

18. D sorbitol dehydrogenase  D fructose producing, EC 1.1.1.14, 1.1.1.15
   NAD+ + D-Sorbitol → D-Fructose + H+ + NADH  (cytoplasm)
   Genes: Sord
   Rhea 33031, 33032; KEGG R00875; MetaNetX MNXR104283

19. Glycolysis / Glyconeogenesis EC:2.7.1.1
   D-Fructose + Iinosine-5'-Triphosphate → D-Fructose 6-Phosphate + H+ + Inosine-5'-Diphosphate  (cytoplasm)
   Genes: Hk1 or Hk2 or Hk3
   MetaNetX MNXR105326

20. Glycolysis / Glyconeogenesis EC:2.7.1.1
   Deoxyadenosine Triphosphate + D-Fructose → Deoxyadenosine Diphosphate + D-Fructose 6-Phosphate + H+  (cytoplasm)
   Genes: Hk1 or Hk2 or Hk3
   MetaNetX MNXR105327

21. Hexokinase (D-fructose:ATP), EC 2.7.1.1, 2.7.1.4
   ATP + D-Fructose → ADP + D-Fructose 6-Phosphate + H+  (cytoplasm)
   Genes: Gck or Hk1 or Hk3 or Hk2 or Hkdc1
   KEGG R00867; MetaNetX MNXR100614

22. D sorbitol reductase, EC 1.1.1.19, 1.1.1.2, 1.1.1.21, 1.1.1.72
   D-Glucose + H+ + NADPH → NADP+ + D-Sorbitol  (cytoplasm)
   Genes: Akr7a5 or Akr1a1 or Akr1b1
   MetaNetX MNXR104286

23. Aldehyde Reductase, EC 1.1.1.21
   NAD+ + D-Sorbitol ⇌ D-Glucose + H+ + NADH  (cytoplasm)
   MetaNetX MNXR103511

Genes: Fpgt, Tnni3k, Fbp1, Pfkfb4, Pfkfb1, Pfkfb3, Pfkfb2, Fbp2, Fcsk, Gfus, Hk1, Gck, Hk2, Hk3, Hkdc1, Khk, Sord, Akr7a5, Akr1a1, Akr1b1, Pfkl, Gmppa, Gmppb, Aldoa, Aldob, Aldoc, Gmds, Mpi, Pmm1, Pgm2, Pmm2